Cardiolipin Biosynthesis CL(a-13:0/i-14:0/20:0/23:0) (SMP0559449)

Organism: Bos taurus
Category: Metabolite Pathway / Metabolic
Propagated by homology from SMP0388388

Summary:
Cardiolipin (CL) is an important component of the inner mitochondrial membrane where it constitutes about 20% of the total lipid composition. It is essential for the optimal function of numerous enzymes that are involved in mitochondrial energy metabolism (Wikipedia). Cardiolipin biosynthesis occurs mainly in the mitochondria, but there also exists an alternative synthesis route for CDP-diacylglycerol that takes place in the endoplasmic reticulum. This second route may supplement this pathway. All membrane-localized enzymes are coloured dark green in the image. First, dihydroxyacetone phosphate (or glycerone phosphate) from glycolysis is used by the cytosolic enzyme glycerol-3-phosphate dehydrogenase [NAD(+)] to synthesize sn-glycerol 3-phosphate. Second, the mitochondrial outer membrane enzyme glycerol-3-phosphate acyltransferase esterifies an acyl-group to the sn-1 position of sn-glycerol 3-phosphate to form 1-acyl-sn-glycerol 3-phosphate (lysophosphatidic acid or LPA). Third, the enzyme 1-acyl-sn-glycerol-3-phosphate acyltransferase converts LPA into phosphatidic acid (PA or 1,2-diacyl-sn-glycerol 3-phosphate) by esterifying an acyl-group to the sn-2 position of the glycerol backbone. PA is then transferred to the inner mitochondrial membrane to continue cardiolipin synthesis. Fourth, magnesium-dependent phosphatidate cytidylyltransferase catalyzes the conversion of PA into CDP-diacylglycerol. Fifth, CDP-diacylglycerol--glycerol-3-phosphate 3-phosphatidyltransferase synthesizes phosphatidylglycerophosphate (PGP). Sixth, phosphatidylglycerophosphatase and protein-tyrosine phosphatase dephosphorylates PGP to form phosphatidylglycerol (PG). Last, cardiolipin synthase catalyzes the synthesis of cardiolipin by transferring a phosphatidyl group from a second CDP-diacylglycerol to PG. It requires a divalent metal cation cofactor.

Proteins:
Glycerol-3-phosphate dehydrogenase [NAD(+)], cytoplasmic (GPD1, Q5EA88); Glycerol-3-phosphate dehydrogenase [NAD(+)], cytoplasmic (GPD1, Q2HJE6); Phosphatidate cytidylyltransferase 2 (CDS2, A0JNC1); CDP-diacylglycerol--glycerol-3-phosphate 3-phosphatidyltransferase, mitochondrial (PGS1, Q2KJ28); Glycerol-3-phosphate acyltransferase; 1-Acyl-sn-glycerol-3-phosphate acyltransferase epsilon; Phosphatidylglycerophosphatase and protein-tyrosine phosphatase 1; Cardiolipin synthase

Genes in the diagram:
GPAM, AGPAT4, PTPMT1, CRLS1

Metabolites:
Anteisotridecanoyl-CoA; CDP-DG(a-13:0/i-14:0); Coenzyme A; Cytidine monophosphate; Cytidine triphosphate; Dihydroxyacetone phosphate; Glycerol 3-phosphate; Hydrogen Ion; Isotetradecanoyl-CoA; LysoPA(a-13:0/0:0); NAD; NADH; PA(a-13:0/i-14:0); PG(16:0/16:0); PGP(a-13:0/i-14:0); Phosphate; Pyrophosphate; Water

Reactions among these elements:
1. Dihydroxyacetone phosphate + NADH => Glycerol 3-phosphate + NAD; enzyme: Glycerol-3-phosphate dehydrogenase [NAD(+)], cytoplasmic (GPD1)
2. Anteisotridecanoyl-CoA + Glycerol 3-phosphate => Coenzyme A + LysoPA(a-13:0/0:0); enzyme: Glycerol-3-phosphate acyltransferase
3. LysoPA(a-13:0/0:0) + Isotetradecanoyl-CoA => PA(a-13:0/i-14:0) + Coenzyme A; enzyme: 1-Acyl-sn-glycerol-3-phosphate acyltransferase epsilon
4. Cytidine triphosphate + PA(a-13:0/i-14:0) => Pyrophosphate + CDP-DG(a-13:0/i-14:0); enzyme: Phosphatidate cytidylyltransferase 2
5. CDP-DG(a-13:0/i-14:0) + Glycerol 3-phosphate => PGP(a-13:0/i-14:0) + Cytidine monophosphate; enzyme: CDP-diacylglycerol--glycerol-3-phosphate 3-phosphatidyltransferase, mitochondrial

References:
PMID 16305752, PMID 16276094, PMID 19393038